Alanine and Aspartate Metabolism in Corynebacterium bouchesdurhonense SN14
Subsystem of EMBL GEMs Corynebacterium bouchesdurhonense SN14, a genome-scale metabolic model of Corynebacterium bouchesdurhonense SN14. It holds 6 reactions and 6 genes.
The model file names no subsystems; reactions are grouped by the subsystem or pathway that their identifiers have in BiGG, VMH, KEGG or MetaCyc, so a group may be only a fragment of its pathway.

reaction | equation | compartment | EC | gene rule | PMID
ALAR: Alanine racemase | L-Alanine <=> D-Alanine | cytosol | 5.1.1.1 | WP_066529653.1 | -
ALATA_L: L-alanine transaminase | 2-Oxoglutarate + L-Alanine <=> L-Glutamate + Pyruvate | cytosol | 2.6.1.2 | WP_066524204.1 or WP_066527774.1 | -
ASPTA: Aspartate transaminase | 2-Oxoglutarate + L-Aspartate <=> L-Glutamate + Oxaloacetate | cytosol | 2.6.1.1 | WP_066527774.1 | -
ASNN: L-asparaginase | L-Asparagine + H2O => L-Aspartate + Ammonium | cytosol | 3.5.1.38 | WP_066526292.1 | -
ASNS1: Asparagine synthase (glutamine-hydrolysing) | L-Aspartate + ATP + L-Glutamine + H2O => AMP + L-Asparagine + L-Glutamate + H+ + Diphosphate | cytosol | 6.3.5.4 | WP_066526433.1 | -
ASPT: L-aspartase | L-Aspartate => Fumarate + Ammonium | cytosol | 4.3.1.1 | WP_066525566.1 | -